beta-Alanine metabolism - Leifsonia xyli subsp. cynodontis DSM 46306
KEGG pathway lxy00410
Organism: Leifsonia xyli subsp. cynodontis DSM 46306 (Prokaryotes > Bacteria > Actinomycetota > Leifsonia)
Derived from the reference map by orthology, which does not show that the pathway is active here.
Class: Metabolism > Metabolism of other amino acids

## Reactions
* Propanoyl-CoA <=> Propenoyl-CoA. Propanoyl-CoA + Oxygen <=> Propenoyl-CoA + Hydrogen peroxide (R12356, EC 1.3.3.6). Catalysed by acyl-CoA oxidase: O159_24880.
* beta-Alanine <=> 3-Oxopropanoate. beta-Alanine + 2-Oxoglutarate <=> 3-Oxopropanoate + L-Glutamate (R00908, EC 2.6.1.19). Catalysed by 4-aminobutyrate aminotransferase / (S)-3-amino-2-methylpropionate transaminase / 5-aminovalerate transaminase: O159_14680, O159_14720.
* beta-Alanine => Pantothenate. ATP + (R)-Pantoate + beta-Alanine <=> AMP + Diphosphate + Pantothenate (R02473, EC 6.3.2.1). Catalysed by pantoate--beta-alanine ligase: O159_03380.
* 3-Aminopropanal => beta-Alanine. 3-Aminopropanal + NAD+ + H2O <=> beta-Alanine + NADH + H+ (R00904, EC 1.2.1.3). Catalysed by aldehyde dehydrogenase (NAD+): O159_07860.
* 4-Aminobutyraldehyde => 4-Aminobutanoate. 4-Aminobutyraldehyde + NAD+ + H2O <=> 4-Aminobutanoate + NADH + H+ (R02549, EC 1.2.1.3). Catalysed by aldehyde dehydrogenase (NAD+): O159_07860.
